# De Novo Triacylglycerol Biosynthesis TG(24:1(15Z)/18:2(9Z,12Z)/18:3(6Z,9Z,12Z)) (SMP0172768)

Organism: Rattus norvegicus
Category: Metabolite Pathway / Metabolic
Propagated by homology from SMP0023974

## Summary
A triglyceride (TG, triacylglycerol, TAG, or triacylglyceride) is an ester derived from glycerol and three fatty acids. Triglycerides are the main constituents of body fat in humans and other animals, as well as vegetable fat. They are also present in the blood to enable the bidirectional transference of adipose fat and blood glucose from the liver, and are a major component of human skin oils. (Wikipedia) De novo biosynthesis of triglycerides is also known as the phosphatidic acid pathway, and it is mainly associated with the liver and adipose tissue. All membrane-localized enzymes are coloured dark green in the image. First, dihydroxyacetone phosphate (or glycerone phosphate) from glycolysis is used by the cytosolic enzyme glycerol-3-phosphate dehydrogenase [NAD(+)] to synthesize sn-glycerol 3-phosphate. Second, the mitochondrial outer membrane enzyme glycerol-3-phosphate acyltransferase esterifies an acyl-group to the sn-1 position of sn-glycerol 3-phosphate to form 1-acyl-sn-glycerol 3-phosphate (lysophosphatidic acid or LPA). The next three steps are localized to the endoplasmic reticulum membrane. The enzyme 1-acyl-sn-glycerol-3-phosphate acyltransferase converts LPA into phosphatidic acid (1,2-diacyl-sn-glycerol 3-phosphate) by esterifying an acyl-group to the sn-2 position of the glycerol backbone. Next, magnesium-dependent phosphatidate phosphatase catalyzes the conversion of phosphatidic acid into diacylglycerol. Last, the enzyme diacylglycerol O-acyltransferase synthesizes triacylglycerol from diacylglycerol and a fatty acyl-CoA.

## Proteins
Glycerol-3-phosphate dehydrogenase [NAD(+)], cytoplasmic (Gpd1, Q5I0F4)

## Metabolites
Coenzyme A; DG(24:1(15Z)/18:2(9Z,12Z)/0:0); Dihydroxyacetone phosphate; Glycerol 3-phosphate; Hydrogen Ion; Linoleoyl-CoA; LysoPA(24:1(15Z)/0:0); NAD; NADH; Nervonoyl-CoA; PA(24:1(15Z)/18:2(9Z,12Z)); Phosphate; TG(24:1(15Z)/18:2(9Z,12Z)/18:3(6Z,9Z,12Z)); Water; γ-Linolenoyl-CoA

## Reactions among these elements
1. Dihydroxyacetone phosphate + NADH => Glycerol 3-phosphate + NAD; catalysed by Glycerol-3-phosphate dehydrogenase [NAD(+)], cytoplasmic
2. Nervonoyl-CoA + Glycerol 3-phosphate => Coenzyme A + LysoPA(24:1(15Z)/0:0); catalysed by Glycerol-3-phosphate acyltransferase (Gpat2)
3. LysoPA(24:1(15Z)/0:0) + Linoleoyl-CoA => Coenzyme A + PA(24:1(15Z)/18:2(9Z,12Z)); catalysed by 1-Acyl-sn-glycerol-3-phosphate acyltransferase
4. PA(24:1(15Z)/18:2(9Z,12Z)) + Water => DG(24:1(15Z)/18:2(9Z,12Z)/0:0) + Phosphate; catalysed by Phosphatidate phosphatase
5. DG(24:1(15Z)/18:2(9Z,12Z)/0:0) + γ-Linolenoyl-CoA => TG(24:1(15Z)/18:2(9Z,12Z)/18:3(6Z,9Z,12Z)) + Coenzyme A; catalysed by Diacylglycerol O-acyltransferase

## References
PMID 15057822, PMID 22673903